One subsystem of 523796.83 (emmamglass/PATHGENN), a genome-scale metabolic model of Staphylococcus aureus subsp. aureus ST398: 14 reactions and 14 genes.
The model file names no subsystems; reactions are grouped by the subsystem or pathway that their identifiers have in BiGG, VMH, KEGG or MetaCyc, so a group may be only a fragment of its pathway.
Identifiers like sud:ST398NM01_2172 are KEGG genes, often of other species, which seem to stand in for this genome's matching genes.

- Pantetheine + ATP <-> Phosphopantetheine + ADP + H+ in the cytosol. ATP:pantothenate 4'-phosphotransferase (EC 2.7.1.33, 2.7.1.34), encoded by sud:ST398NM01_2172.
- ATP + Phosphopantetheine -> PPi + Dephospho-CoA in the cytosol. Pantetheine-Phosphate Adenylyltransferase (EC 2.7.7.3), encoded by sau:SA0973.
- ATP + Dephospho-CoA -> ADP + CoA + H+ in the cytosol. Dephospho-Coa Kinase (EC 2.7.1.24), encoded by sau:SA1511.
- ATP + PAN <-> ADP + H+ + 4-phosphopantothenate in the cytosol. ATP:pantothenate 4'-phosphotransferase (EC 2.7.1.33), encoded by sud:ST398NM01_2172.
- 4-phosphopantothenate + L-Cysteine + CTP -> CMP + PPi + 2 H+ + (R)-4'-Phosphopantothenoyl-L-cysteine in the cytosol. (R)-4'-Phosphopantothenate:L-Cysteine Ligase (EC 6.3.2.5), encoded by sug:SAPIG1209.
- (R)-4'-Phosphopantothenoyl-L-cysteine + H+ -> Phosphopantetheine + CO2 in the cytosol. N-[(R)-4'-Phosphopantothenoyl]-L-cysteine carboxy-lyase (EC 4.1.1.36), encoded by sug:SAPIG1209.
- N-Pantothenoylcysteine + ATP <-> ADP + H+ + (R)-4'-Phosphopantothenoyl-L-cysteine in the cytosol. ATP:pantothenate 4'-phosphotransferase (EC 2.7.1.33), encoded by sud:ST398NM01_2172.
- 2 Pyruvate + H+ -> ALCTT + CO2 in the cytosol. Acetolactate Synthase (EC 2.2.1.6), encoded by sau:SA1860 or sud:ST398NM01_2268 or sud:ST398NM01_2093.
- NADPH + H+ + ALCTT <-> NADP + 2,3-Dihydroxy-isovalerate in the cytosol. 2,3-Dihydroxy-3-Methylbutanoate:Nadp+ Oxidoreductase (Isomerizing) (EC 1.1.1.86), encoded by sug:SAPIG2095.
- 2,3-Dihydroxy-isovalerate -> H2O + 3-Methyl-2-oxobutanoate in the cytosol. 2,3-Dihydroxy-3-methylbutanoate hydro-lyase (EC 4.2.1.9), encoded by sud:ST398NM01_2092.
- H2O + 3-Methyl-2-oxobutanoate + 5-10-Methylenetetrahydrofolate <-> Tetrahydrofolate + 2-Dehydropantoate in the cytosol. 3-CH3-2-OXOBUTANOATE-OH-CH3-XFER-RXN (EC 2.1.2.11), encoded by sau:SA2392.
- NADP + Pantoate <-> 2-Dehydropantoate + NADPH + H+ in the cytosol. (R)-Pantoate:NADP+ 2-oxidoreductase (EC 1.1.1.169), encoded by sud:ST398NM01_2495 or sud:ST398NM01_2648.
- apo-ACP + CoA <-> Adenosine 3-5-bisphosphate + ACP in the cytosol. CoA:apo-[acyl-carrier-protein] pantetheinephosphotransferase (EC 2.7.8.-, 2.7.8.7), encoded by sau:SA1875 or scar:DWB96_00655.
- H2O + PAN -> beta-Alanine + Pantoate in the cytosol. Pantothenate amidohydrolase (EC 3.5.1.22), no gene assigned.

Genes: sug:SAPIG1209, sud:ST398NM01_2172, sud:ST398NM01_2495, sud:ST398NM01_2648, sau:SA1860, sud:ST398NM01_2268, sud:ST398NM01_2093, sud:ST398NM01_2092, sau:SA2392, sau:SA1875, scar:DWB96_00655, sau:SA0973, sau:SA1511, sug:SAPIG2095

Subsystem: Pantothenate and CoA biosynthesis